AGORA2 Faecalibacterium cf ERR1022328: Valine, leucine, and isoleucine metabolism
Organism: Faecalibacterium cf ERR1022328
23 reactions and 14 genes.

1. (R)-2,3-Dihydroxy-3-methylpentanoate:NADP+ oxidoreductase, EC 1.1.1.86
   (R)-2,3-Dihydroxy-3-methylpentanoate + NADP+ <-> (R)-3-Hydroxy-3-methyl-2-oxopentanoate + H+ + NADPH  (cytosol)
   Genes: ERR1022328.contigs.RAST.CDS.703
   MetaNetX MNXR83171

2. (S)-2-Aceto-2-hydroxybutanoate isomerase, EC 1.1.1.86, 5.4.99.3
   (S)-2-Aceto-2-hydroxybutanoate <-> (R)-3-Hydroxy-3-methyl-2-oxopentanoate  (cytosol)
   Genes: ERR1022328.contigs.RAST.CDS.703
   MetaNetX MNXR76597

3. acyl-CoA dehydrogenase (Isobutiryl-CoA), EC 1.3.8.1
   2 isobutyryl-CoA(4-) + O2 -> 2 2-Methylprop-2-enoyl-CoA + 2 H2O  (cytosol)
   Genes: ERR1022328.contigs.RAST.CDS.2637 or ERR1022328.contigs.RAST.CDS.312
   MetaNetX MNXR428

4. dihydroxy-acid dehydratase (2,3-dihydroxy-3-methylbutanoate), EC 4.2.1.9
   (R)-2,3-Dihydroxy-3-methylbutanoate -> 3-methyl-2-oxobutanoate + H2O  (cytosol)
   Genes: ERR1022328.contigs.RAST.CDS.814 or ERR1022328.contigs.RAST.CDS.704
   MetaNetX MNXR68691

5. 3-methyl-2-oxobutanoate synthase, EC 2.3.3.13, 4.1.3.12
   3-Carboxy-3-hydroxy-4-methylpentanoate + CoA + H+ <-> 3-methyl-2-oxobutanoate + Acetyl-CoA + H2O  (cytosol)
   Genes: ERR1022328.contigs.RAST.CDS.716
   MetaNetX MNXR3135

6. Valine Transaminase, EC 2.6.1.42, 2.6.1.6
   2-Oxoglutarate + L-valine <-> 3-methyl-2-oxobutanoate + L-glutamate  (cytosol)
   Genes: ERR1022328.contigs.RAST.CDS.251
   KEGG R01214; MetaNetX MNXR96230

7. Isoleucine Transaminase, EC 2.6.1.42
   2-Oxoglutarate + L-isoleucine <-> 3-methyl-2-oxopentanoate + L-glutamate  (cytosol)
   Genes: ERR1022328.contigs.RAST.CDS.251
   Rhea 24804; KEGG R02199; MetaNetX MNXR96228

8. 2-oxoisovalerate dehydrogenase (acylating; 3-methyl-2-oxopentanoate), EC 1.2.1.25
   3-methyl-2-oxopentanoate + CoA + NAD+ -> 2-methylbutanoyl-CoA(4-) + CO2 + NADH  (cytosol)
   MetaNetX MNXR79602

9. (S)-2-methylbutanoyl-CoA:oxygen 2,3-oxidoreductase, EC 1.3.8.1
   2 2-methylbutanoyl-CoA(4-) + O2 -> 2 2-methylcrotonoyl-CoA(4-) + 2 H2O  (cytosol)
   Genes: ERR1022328.contigs.RAST.CDS.2637 or ERR1022328.contigs.RAST.CDS.312
   MetaNetX MNXR79601

10. Leucine Transaminase, EC 2.6.1.42, 2.6.1.6, 2.6.1.67
   2-Oxoglutarate + L-leucine <-> 4-methyl-2-oxopentanoate + L-glutamate  (cytosol)
   Genes: ERR1022328.contigs.RAST.CDS.251
   Rhea 18324; KEGG R01090; MetaNetX MNXR96229

11. 2-oxoisovalerate dehydrogenase (acylating; 4-methyl-2-oxopentaoate), EC 1.2.1.25
   4-methyl-2-oxopentanoate + CoA + NAD+ <-> CO2 + Isovaleryl-CoA + NADH  (cytosol)
   MetaNetX MNXR3955

12. Dihydroxy-acid dehydratase (2,3-dihydroxy-3-methylpentanoate), EC 4.2.1.9
   (R)-2,3-Dihydroxy-3-methylpentanoate -> 3-methyl-2-oxopentanoate + H2O  (cytosol)
   Genes: ERR1022328.contigs.RAST.CDS.704 or ERR1022328.contigs.RAST.CDS.814
   MetaNetX MNXR79704

13. 3-isopropylmalate dehydrogenase (EC 1.1.1.85)
   3-Carboxy-2-hydroxy-4-methylpentanoate + NAD+ <-> 3-Carboxy-4-methyl-2-oxopentanoate + H+ + NADH  (cytosol)
   Genes: ERR1022328.contigs.RAST.CDS.713
   MetaNetX MNXR3132

14. 3-isopropylmalate dehydratase, EC 4.2.1.33
   3-Carboxy-2-hydroxy-4-methylpentanoate <-> 2-Isopropylmaleate + H2O  (cytosol)
   Genes: ERR1022328.contigs.RAST.CDS.714 or ERR1022328.contigs.RAST.CDS.715 or (ERR1022328.contigs.RAST.CDS.715 and ERR1022328.contigs.RAST.CDS.714)
   MetaNetX MNXR3134

15. 2-isopropylmalate hydratase, EC 4.2.1.33
   2-Isopropylmaleate + H2O <-> 3-Carboxy-3-hydroxy-4-methylpentanoate  (cytosol)
   Genes: ERR1022328.contigs.RAST.CDS.714 or ERR1022328.contigs.RAST.CDS.715 or (ERR1022328.contigs.RAST.CDS.714 and ERR1022328.contigs.RAST.CDS.715)
   MetaNetX MNXR3133

16. ketol-acid reductoisomerase (2,3-dihydroxy-3-methylbutanoate), EC 1.1.1.86
   (R)-2,3-Dihydroxy-3-methylbutanoate + NADP+ <-> (S)-2-Acetolactate + H+ + NADPH  (cytosol)
   Genes: ERR1022328.contigs.RAST.CDS.703
   MetaNetX MNXR69294

17. 2-Acetolactate pyruvate-lyase (carboxylating), EC 2.2.1.6
   (S)-2-Acetolactate + Thiamine diphosphate <-> Hydroxy ethyl Thiamin diphosphate + Pyruvate  (cytosol)
   Genes: ERR1022328.contigs.RAST.CDS.701 and ERR1022328.contigs.RAST.CDS.702
   MetaNetX MNXR70454

18. (S)-2-Aceto-2-hydroxybutanoate pyruvate-lyase (carboxylating), EC 2.2.1.6
   2-Oxobutanoate + Hydroxy ethyl Thiamin diphosphate <-> (S)-2-Aceto-2-hydroxybutanoate + Thiamine diphosphate  (cytosol)
   Genes: ERR1022328.contigs.RAST.CDS.701 and ERR1022328.contigs.RAST.CDS.702
   MetaNetX MNXR79679

19. pyruvatethiamin diphosphate acetaldehydetransferase, EC 2.2.1.6
   H+ + Pyruvate + Thiamine diphosphate -> CO2 + Hydroxy ethyl Thiamin diphosphate  (cytosol)
   Genes: ERR1022328.contigs.RAST.CDS.702 and ERR1022328.contigs.RAST.CDS.701
   MetaNetX MNXR73600

20. (S)-2-Acetolactate isomerase, EC 5.4.99.3, 1.1.1.86
   (S)-2-Acetolactate <-> 2-Oxo-3-hydroxyisovalerate  (cytosol)
   Genes: ERR1022328.contigs.RAST.CDS.703
   MetaNetX MNXR74397

21. ketol-acid reductoisomerase (2,3-dihydroxy-3-methylbutanoate), EC 1.1.1.86
   (R)-2,3-Dihydroxy-3-methylbutanoate + NADP+ <-> 2-Oxo-3-hydroxyisovalerate + H+ + NADPH  (cytosol)
   Genes: ERR1022328.contigs.RAST.CDS.703
   MetaNetX MNXR74267

22. 2-Methylacetyl-CoA thiolase, EC 2.3.1.16
   2-methylacetoacetyl-CoA(4-) + CoA -> Acetyl-CoA + Propanoyl-CoA  (cytosol)
   Genes: ERR1022328.contigs.RAST.CDS.2640
   MetaNetX MNXR342

23. methylmalonate-semialdehyde dehydrogenase (propanol), EC 1.2.1.27
   CoA + NAD+ + Propanal -> H+ + NADH + Propanoyl-CoA  (cytosol)
   Genes: ERR1022328.contigs.RAST.CDS.1737
   MetaNetX MNXR3606

Genes: ERR1022328.contigs.RAST.CDS.703, ERR1022328.contigs.RAST.CDS.716, ERR1022328.contigs.RAST.CDS.701, ERR1022328.contigs.RAST.CDS.702, ERR1022328.contigs.RAST.CDS.2637, ERR1022328.contigs.RAST.CDS.312, ERR1022328.contigs.RAST.CDS.814, ERR1022328.contigs.RAST.CDS.704, ERR1022328.contigs.RAST.CDS.251, ERR1022328.contigs.RAST.CDS.713, ERR1022328.contigs.RAST.CDS.714, ERR1022328.contigs.RAST.CDS.715, ERR1022328.contigs.RAST.CDS.2640, ERR1022328.contigs.RAST.CDS.1737